# De Novo Triacylglycerol Biosynthesis TG(22:5(4Z,7Z,10Z,13Z,16Z)/20:4(5Z,8Z,11Z,14Z)/18:4(6Z,9Z,12Z,15Z)) (SMP0025557, PW026432)

Organism: Homo sapiens
Category: Metabolic

## Summary
A triglyceride (TG, triacylglycerol, TAG, or triacylglyceride) is an ester derived from glycerol and three fatty acids. Triglycerides are the main constituents of body fat in humans and other animals, as well as vegetable fat. They are also present in the blood to enable the bidirectional transference of adipose fat and blood glucose from the liver, and are a major component of human skin oils. (Wikipedia) De novo biosynthesis of triglycerides is also known as the phosphatidic acid pathway, and it is mainly associated with the liver and adipose tissue. All membrane-localized enzymes are coloured dark green in the image. First, dihydroxyacetone phosphate (or glycerone phosphate) from glycolysis is used by the cytosolic enzyme glycerol-3-phosphate dehydrogenase [NAD(+)] to synthesize sn-glycerol 3-phosphate. Second, the mitochondrial outer membrane enzyme glycerol-3-phosphate acyltransferase esterifies an acyl-group to the sn-1 position of sn-glycerol 3-phosphate to form 1-acyl-sn-glycerol 3-phosphate (lysophosphatidic acid or LPA). The next three steps are localized to the endoplasmic reticulum membrane. The enzyme 1-acyl-sn-glycerol-3-phosphate acyltransferase converts LPA into phosphatidic acid (1,2-diacyl-sn-glycerol 3-phosphate) by esterifying an acyl-group to the sn-2 position of the glycerol backbone. Next, magnesium-dependent phosphatidate phosphatase catalyzes the conversion of phosphatidic acid into diacylglycerol. Last, the enzyme diacylglycerol O-acyltransferase synthesizes triacylglycerol from diacylglycerol and a fatty acyl-CoA.

## Proteins
Glycerol-3-phosphate acyltransferase 1, mitochondrial (GPAM, Q9HCL2); Glycerol-3-phosphate dehydrogenase [NAD(+)], cytoplasmic (GPD1, P21695); 1-acyl-sn-glycerol-3-phosphate acyltransferase alpha (AGPAT1, Q99943); Diacylglycerol O-acyltransferase 1 (DGAT1, O75907); Phosphatidate phosphatase LPIN1 (LPIN1, Q14693)

## Metabolites
Arachidonyl-CoA; Coenzyme A; DG(22:5(4Z,7Z,10Z,13Z,16Z)/20:4(5Z,8Z,11Z,14Z)/0:0); Dihydroxyacetone phosphate; Glycerol 3-phosphate; Hydrogen Ion; LPA(22:5(4Z,7Z,10Z,13Z,16Z)/0:0); NAD; NADH; Osbondoyl-CoA; PA(22:5(4Z,7Z,10Z,13Z,16Z)/20:4(5Z,8Z,11Z,14Z)); Phosphate; Stearidonoyl-CoA; TG(22:5(4Z,7Z,10Z,13Z,16Z)/20:4(5Z,8Z,11Z,14Z)/18:4(6Z,9Z,12Z,15Z)); Water

## Reactions
1. NADH + Dihydroxyacetone phosphate + Hydrogen Ion => NAD + Glycerol 3-phosphate; enzyme: Glycerol-3-phosphate dehydrogenase [NAD(+)], cytoplasmic (GPD1)
2. Osbondoyl-CoA + Glycerol 3-phosphate => Coenzyme A + LPA(22:5(4Z,7Z,10Z,13Z,16Z)/0:0); enzyme: Glycerol-3-phosphate acyltransferase 1, mitochondrial (GPAM)
3. Arachidonyl-CoA + LPA(22:5(4Z,7Z,10Z,13Z,16Z)/0:0) => Coenzyme A + PA(22:5(4Z,7Z,10Z,13Z,16Z)/20:4(5Z,8Z,11Z,14Z)); enzyme: 1-acyl-sn-glycerol-3-phosphate acyltransferase alpha (AGPAT1)
4. Water + PA(22:5(4Z,7Z,10Z,13Z,16Z)/20:4(5Z,8Z,11Z,14Z)) => DG(22:5(4Z,7Z,10Z,13Z,16Z)/20:4(5Z,8Z,11Z,14Z)/0:0) + Phosphate; enzyme: Phosphatidate phosphatase LPIN1 (LPIN1)
5. DG(22:5(4Z,7Z,10Z,13Z,16Z)/20:4(5Z,8Z,11Z,14Z)/0:0) + Stearidonoyl-CoA => Coenzyme A + TG(22:5(4Z,7Z,10Z,13Z,16Z)/20:4(5Z,8Z,11Z,14Z)/18:4(6Z,9Z,12Z,15Z)); enzyme: Diacylglycerol O-acyltransferase 1 (DGAT1)

## Linked pathways
Glycolysis via Dihydroxyacetone phosphate

## References
PMID 18238778, PMID 21873652, PMID 16214399, PMID 8944226, PMID 24549054, PMID 7772607, PMID 14702039, PMID 17974005